One subsystem of 1208 (emmaatlls/git_repository_emma), a genome-scale metabolic model of an organism or community that the file does not name: 12 reactions and 16 genes.
The model file names no subsystems; reactions are grouped by the subsystem or pathway that their identifiers have in BiGG, VMH, KEGG or MetaCyc, so a group may be only a fragment of its pathway.

1. 2-dehydro-3-deoxy-phosphogluconate aldolase, EC 4.1.2.14, 4.1.2.55
   2-Dehydro-3-deoxy-D-gluconate 6-phosphate → Glyceraldehyde 3-phosphate + Pyruvate  (cytosol)

2. Transaldolase, EC 2.2.1.2
   Glyceraldehyde 3-phosphate + Sedoheptulose 7-phosphate ⇌ D-Erythrose 4-phosphate + D-Fructose 6-phosphate  (cytosol)
   Genes: GJPKOK_02191

3. Sedoheptulose 1,7-bisphosphate D-glyceraldehyde-3-phosphate-lyase, EC 4.1.2.13
   Sedoheptulose 1,7-bisphosphate ⇌ Dihydroxyacetone phosphate + D-Erythrose 4-phosphate  (cytosol)
   Genes: GJPKOK_03134

4. Transketolase, EC 2.2.1.1
   D-Erythrose 4-phosphate + D-Xylulose 5-phosphate ⇌ D-Fructose 6-phosphate + Glyceraldehyde 3-phosphate  (cytosol)
   Genes: GJPKOK_02190 or (GJPKOK_03825 and GJPKOK_03826)

5. Transketolase, EC 2.2.1.1
   Alpha-D-Ribose 5-phosphate + D-Xylulose 5-phosphate ⇌ Glyceraldehyde 3-phosphate + Sedoheptulose 7-phosphate  (cytosol)
   Genes: GJPKOK_02190 or (GJPKOK_03825 and GJPKOK_03826)

6. Beta-D-Glucose-6-phosphate NADP+ 1-oxoreductase, EC 1.1.1.363, 1.1.1.49
   Beta D glucose 6 phosphate + Nicotinamide adenine dinucleotide phosphate → 6-phospho-D-glucono-1,5-lactone + H+ + Nicotinamide adenine dinucleotide phosphate - reduced  (cytosol)
   Genes: GJPKOK_01786

7. Glucose 6-phosphate dehydrogenase, EC 1.1.1.363, 1.1.1.49
   D-Glucose 6-phosphate + Nicotinamide adenine dinucleotide phosphate ⇌ 6-phospho-D-glucono-1,5-lactone + H+ + Nicotinamide adenine dinucleotide phosphate - reduced  (cytosol)
   Genes: GJPKOK_01786 or GJPKOK_02193

8. 6-phosphogluconolactonase, EC 3.1.1.31
   6-phospho-D-glucono-1,5-lactone + H2O → 6-Phospho-D-gluconate + H+  (cytosol)
   Genes: GJPKOK_01672 or GJPKOK_02195 or GJPKOK_03806

9. Phosphogluconate dehydrogenase, EC 1.1.1.351, 1.1.1.44
   6-Phospho-D-gluconate + Nicotinamide adenine dinucleotide phosphate → CO2 + Nicotinamide adenine dinucleotide phosphate - reduced + D-Ribulose 5-phosphate  (cytosol)
   Genes: GJPKOK_00135 or GJPKOK_01821

10. Ribulose 5-phosphate 3-epimerase, EC 5.1.3.1
   D-Ribulose 5-phosphate ⇌ D-Xylulose 5-phosphate  (cytosol)
   Genes: GJPKOK_02330

11. Phosphoketolase (xylulose-5-phosphate utilizing)
   Phosphate + D-Xylulose 5-phosphate → Acetyl phosphate + Glyceraldehyde 3-phosphate + H2O  (cytosol)
   Genes: GJPKOK_03918

12. Ribose-5-phosphate isomerase, EC 5.3.1.6
   Alpha-D-Ribose 5-phosphate ⇌ D-Ribulose 5-phosphate  (cytosol)
   Genes: GJPKOK_01855 or GJPKOK_03819

Genes: GJPKOK_03134, GJPKOK_01786, GJPKOK_02193, GJPKOK_00135, GJPKOK_01821, GJPKOK_01672, GJPKOK_02195, GJPKOK_03806, GJPKOK_03918, GJPKOK_02330, GJPKOK_01855, GJPKOK_03819, GJPKOK_02191, GJPKOK_02190, GJPKOK_03825, GJPKOK_03826

Subsystem: Pentose phosphate pathway